Pathway: O-Antigen nucleotide sugar biosynthesis - Porphyrobacter sp. CACIAM 03H1
KEGG pathway porc00541
Organism: Porphyrobacter sp. CACIAM 03H1 (Prokaryotes > Bacteria > Alphaproteobacteria > Porphyrobacter)
The steps and any description are KEGG's general ones. This genome's genes are matched to them by orthology.
Only part of this genome's gene assignments is listed here.
Class: Metabolism > Glycan biosynthesis and metabolism

## dTDP-L-Rha biosynthesis, Glc-1P => dTDP-L-Rha (module M00793, partly present)
1. D-Glucose 1-phosphate => dTDP-glucose. dTTP + D-Glucose 1-phosphate <=> Diphosphate + dTDP-glucose (R02328, EC 2.7.7.24). Catalysed by glucose-1-phosphate thymidylyltransferase: rfbA (CBR61_00015), rfbA (CBR61_01630).
2. dTDP-glucose => dTDP-4-oxo-6-deoxy-D-glucose. dTDP-glucose <=> dTDP-4-oxo-6-deoxy-D-glucose + H2O (R06513, EC 4.2.1.46). Catalysed by dTDP-glucose 4,6-dehydratase: rfbB (CBR61_01605).
3. dTDP-4-oxo-6-deoxy-D-glucose <=> dTDP-4-dehydro-beta-L-rhamnose (R06514, EC 5.1.3.13). Catalysed by dTDP-4-dehydrorhamnose 3,5-epimerase: rfbC (CBR61_00010), rfbC (CBR61_01625).
4. dTDP-4-dehydro-beta-L-rhamnose => dTDP-L-rhamnose. Reaction R02777.

## Further reactions
  N-Acetyl-alpha-D-glucosamine 1-phosphate => UDP-N-acetyl-alpha-D-glucosamine. UTP + N-Acetyl-alpha-D-glucosamine 1-phosphate <=> Diphosphate + UDP-N-acetyl-alpha-D-glucosamine (R00416, EC 2.7.7.23). Catalysed by bifunctional UDP-N-acetylglucosamine pyrophosphorylase / glucosamine-1-phosphate N-acetyltransferase: glmU (CBR61_13435).
